# Cardiolipin Biosynthesis CL(22:5(4Z,7Z,10Z,13Z,16Z)/22:5(4Z,7Z,10Z,13Z,16Z)/22:6(4Z,7Z,10Z,13Z,16Z,19Z)/22:5(4Z,7Z,10Z,13Z,16Z)) (SMP0095463, PW096484)

Organism: Rattus norvegicus
Category: Metabolic

## Reactions and transport
1. NADH + Dihydroxyacetone phosphate + Hydrogen Ion => NAD + Glycerol 3-phosphate; catalyst: Glycerol-3-phosphate dehydrogenase [NAD(+)], cytoplasmic (Gpd1l)
2. Osbondoyl-CoA + Glycerol 3-phosphate => Coenzyme A + LPA(22:5(4Z,7Z,10Z,13Z,16Z)/0:0); catalyst: Glycerol-3-phosphate acyltransferase 2, mitochondrial (Gpat2)
3. Osbondoyl-CoA + LPA(22:5(4Z,7Z,10Z,13Z,16Z)/0:0) => Coenzyme A + PA(22:5(4Z,7Z,10Z,13Z,16Z)/22:5(4Z,7Z,10Z,13Z,16Z)); catalyst: 1-acylglycerol-3-phosphate O-acyltransferase 1
4. Transport: PA(22:5(4Z,7Z,10Z,13Z,16Z)/22:5(4Z,7Z,10Z,13Z,16Z)) [Mitochondrial Outer Membrane] => PA(22:5(4Z,7Z,10Z,13Z,16Z)/22:5(4Z,7Z,10Z,13Z,16Z)) [Mitochondrial Inner Membrane]
5. Cytidine triphosphate + PA(22:5(4Z,7Z,10Z,13Z,16Z)/22:5(4Z,7Z,10Z,13Z,16Z)) => CDP-DG(22:5(4Z,7Z,10Z,13Z,16Z)/22:5(4Z,7Z,10Z,13Z,16Z)) + Pyrophosphate; catalyst: Phosphatidate cytidylyltransferase (Cds2); EC 2.7.7.41
6. CDP-DG(22:5(4Z,7Z,10Z,13Z,16Z)/22:5(4Z,7Z,10Z,13Z,16Z)) + Glycerol 3-phosphate => Cytidine monophosphate + PGP(22:5(4Z,7Z,10Z,13Z,16Z)/22:5(4Z,7Z,10Z,13Z,16Z)); catalyst: CDP-diacylglycerol--glycerol-3-phosphate 3-phosphatidyltransferase (Pgs1); EC 2.7.8.5
7. Water + PGP(22:5(4Z,7Z,10Z,13Z,16Z)/22:5(4Z,7Z,10Z,13Z,16Z)) => Phosphate + PG(22:5(4Z,7Z,10Z,13Z,16Z)/22:5(4Z,7Z,10Z,13Z,16Z)); catalyst: Phosphatidylglycerophosphatase and protein-tyrosine phosphatase 1 (Ptpmt1)
8. CDP-DG(22:6(4Z,7Z,10Z,13Z,16Z,19Z)/22:5(4Z,7Z,10Z,13Z,16Z)) + PG(22:5(4Z,7Z,10Z,13Z,16Z)/22:5(4Z,7Z,10Z,13Z,16Z)) => Cytidine monophosphate + CL(22:5(4Z,7Z,10Z,13Z,16Z)/22:5(4Z,7Z,10Z,13Z,16Z)/22:6(4Z,7Z,10Z,13Z,16Z,19Z)/22:5(4Z,7Z,10Z,13Z,16Z)); catalyst: Cardiolipin synthase (CMP-forming) (Crls1)

## Linked pathways
Glycolysis via Dihydroxyacetone phosphate

## Proteins
Phosphatidate cytidylyltransferase (Cds2, G3V8W2); Phosphatidylglycerophosphatase and protein-tyrosine phosphatase 1 (Ptpmt1, G3V7B6); CDP-diacylglycerol--glycerol-3-phosphate 3-phosphatidyltransferase (Pgs1, D4A5W8); Cardiolipin synthase (CMP-forming) (Crls1, Q5U2V5); Glycerol-3-phosphate dehydrogenase [NAD(+)] (Gpd1l, D3ZAP9); Glycerol-3-phosphate acyltransferase 2, mitochondrial (Gpat2, D3ZI76); 1-acylglycerol-3-phosphate O-acyltransferase 1

## Metabolites
CDP-DG(22:5(4Z,7Z,10Z,13Z,16Z)/22:5(4Z,7Z,10Z,13Z,16Z)); CDP-DG(22:6(4Z,7Z,10Z,13Z,16Z,19Z)/22:5(4Z,7Z,10Z,13Z,16Z)); CL(22:5(4Z,7Z,10Z,13Z,16Z)/22:5(4Z,7Z,10Z,13Z,16Z)/22:6(4Z,7Z,10Z,13Z,16Z,19Z)/22:5(4Z,7Z,10Z,13Z,16Z)); Coenzyme A; Cytidine monophosphate; Cytidine triphosphate; Dihydroxyacetone phosphate; Glycerol 3-phosphate; Hydrogen Ion; LPA(22:5(4Z,7Z,10Z,13Z,16Z)/0:0); NAD; NADH; Osbondoyl-CoA; PA(22:5(4Z,7Z,10Z,13Z,16Z)/22:5(4Z,7Z,10Z,13Z,16Z)); PG(22:5(4Z,7Z,10Z,13Z,16Z)/22:5(4Z,7Z,10Z,13Z,16Z)); PGP(22:5(4Z,7Z,10Z,13Z,16Z)/22:5(4Z,7Z,10Z,13Z,16Z)); Phosphate; Pyrophosphate; Water

## Description
Cardiolipin (CL) is an important component of the inner mitochondrial membrane where it constitutes about 20% of the total lipid composition. It is essential for the optimal function of numerous enzymes that are involved in mitochondrial energy metabolism (Wikipedia). Cardiolipin biosynthesis occurs mainly in the mitochondria, but there also exists an alternative synthesis route for CDP-diacylglycerol that takes place in the endoplasmic reticulum. This second route may supplement this pathway. All membrane-localized enzymes are coloured dark green in the image. First, dihydroxyacetone phosphate (or glycerone phosphate) from glycolysis is used by the cytosolic enzyme glycerol-3-phosphate dehydrogenase [NAD(+)] to synthesize sn-glycerol 3-phosphate. Second, the mitochondrial outer membrane enzyme glycerol-3-phosphate acyltransferase esterifies an acyl-group to the sn-1 position of sn-glycerol 3-phosphate to form 1-acyl-sn-glycerol 3-phosphate (lysophosphatidic acid or LPA). Third, the enzyme 1-acyl-sn-glycerol-3-phosphate acyltransferase converts LPA into phosphatidic acid (PA or 1,2-diacyl-sn-glycerol 3-phosphate) by esterifying an acyl-group to the sn-2 position of the glycerol backbone. PA is then transferred to the inner mitochondrial membrane to continue cardiolipin synthesis. Fourth, magnesium-dependent phosphatidate cytidylyltransferase catalyzes the conversion of PA into CDP-diacylglycerol. Fifth, CDP-diacylglycerol--glycerol-3-phosphate 3-phosphatidyltransferase synthesizes phosphatidylglycerophosphate (PGP). Sixth, phosphatidylglycerophosphatase and protein-tyrosine phosphatase dephosphorylates PGP to form phosphatidylglycerol (PG). Last, cardiolipin synthase catalyzes the synthesis of cardiolipin by transferring a phosphatidyl group from a second CDP-diacylglycerol to PG. It requires a divalent metal cation cofactor.